One subsystem of AGORA2 Acinetobacter baumannii NIPH 527, a genome-scale metabolic model of Acinetobacter baumannii NIPH 527, version 2.01: 11 reactions and 8 genes.

reaction | equation | compartment | EC | gene rule | PMID
acyl-carrier protein synthase | apoprotein + Coenzyme A => acyl carrier protein + proton + adenosine 3,5-bismonophosphate(4-) | cytosol | 2.7.8.7 | - | -
3-methyl-2-oxobutanoate hydroxymethyltransferase | 3-methyl-2-oxobutanoate + Water + 5,10-Methylenetetrahydrofolate => 2-Dehydropantoate + 5,6,7,8-Tetrahydrofolate | cytosol | 2.1.2.11 | 1217635.3.3123.peg | -
2 dehydropantoate 2 reductase | 2-Dehydropantoate + proton + Nicotinamide adenine dinucleotide phosphate - reduced <=> Nicotinamide adenine dinucleotide phosphate + (R)-Pantoate | cytosol | 1.1.1.169 | F921_RS21485 | -
pantothenate synthase | beta-alanine + ATP + (R)-Pantoate => AMP + proton + (R)-Pantothenate + Diphosphate | cytosol | 6.3.2.1 | 1217635.3.3122.peg | -
Pantothenate Kinase | ATP + (R)-Pantothenate => D-4-Phosphopantothenate + ADP + proton | cytosol | 2.7.1.33 | 1217635.3.2971_9.peg | -
Phosphopantothenate-Cysteine Ligase | D-4-Phosphopantothenate + ATP + L-cysteine => N-((R)-4-Phosphopantothenoyl)-L-cysteine + AMP + proton + Diphosphate | cytosol | 6.3.2.-, 6.3.2.5 | F921_RS08435 | -
Phosphopantothenoylcysteine Decarboxylase | N-((R)-4-Phosphopantothenoyl)-L-cysteine + proton => Carbon dioxide + Pantetheine 4-phosphate | cytosol | 4.1.1.36 | 1217635.3.514.peg | -
Phosphopantetheine Adenylyltransferase (Ec 2.7.7.3) | ATP + proton + Pantetheine 4-phosphate => Dephospho-CoA + Diphosphate | cytosol | - | 1217635.3.2925_15.peg | -
Dephospho Coenzyme A Kinase | ATP + Dephospho-CoA => ADP + Coenzyme A + proton | cytosol | 2.7.1.24 | 1217635.3.3376_12.peg | -
ATP:Pantothenate 4-Phosphotransferase | ATP + pantetheine <=> ADP + proton + Pantetheine 4-phosphate | cytosol | 2.7.1.33 | 1217635.3.2971_9.peg | -
(R)-4-Phosphopantothenate:L-Cysteine Ligase Ec:6.3.2.5 | D-4-Phosphopantothenate + CTP + L-cysteine => N-((R)-4-Phosphopantothenoyl)-L-cysteine + CMP + proton + Diphosphate | cytosol | 6.3.2.5 | 1217635.3.514.peg | -

Subsystem: CoA synthesis